Pathway: Mycolic acid biosynthesis - Bradyrhizobium sp. BWA-3-5
KEGG pathway brab00074
Organism: Bradyrhizobium sp. BWA-3-5 (Prokaryotes > Bacteria > Alphaproteobacteria > Bradyrhizobium)
The steps and any description are KEGG's general ones. This genome's genes are matched to them by orthology.
Only part of this genome's gene assignments is listed here.
Class: Metabolism > Lipid metabolism

## Reactions
- Apo-[acyl-carrier protein] => Acyl-carrier protein. CoA + Apo-[acyl-carrier protein] <=> Adenosine 3',5'-bisphosphate + Acyl-carrier protein (R01625, EC 2.7.8.7). Catalysed by holo-[acyl-carrier protein] synthase: acpS (RX331_16845).
